Cardiolipin Biosynthesis CL(18:2(9Z,12Z)/22:5(4Z,7Z,10Z,13Z,16Z)/22:5(7Z,10Z,13Z,16Z,19Z)/18:1(9Z)) (SMP0079697, PW080713)

Organism: Bos taurus
Category: Metabolic

Summary:
Cardiolipin (CL) is an important component of the inner mitochondrial membrane where it constitutes about 20% of the total lipid composition. It is essential for the optimal function of numerous enzymes that are involved in mitochondrial energy metabolism. (Wikipedia) Cardiolipin biosynthesis occurs mainly in the mitochondria, but there also exists an alternative synthesis route for CDP-diacylglycerol that takes place in the endoplasmic reticulum. This second route may supplement this pathway. All membrane-localized enzymes are coloured dark green in the image. First, dihydroxyacetone phosphate (or glycerone phosphate) from glycolysis is used by the cytosolic enzyme glycerol-3-phosphate dehydrogenase [NAD(+)] to synthesize sn-glycerol 3-phosphate. Second, the mitochondrial outer membrane enzyme glycerol-3-phosphate acyltransferase esterifies an acyl-group to the sn-1 position of sn-glycerol 3-phosphate to form 1-acyl-sn-glycerol 3-phosphate (lysophosphatidic acid or LPA). Third, the enzyme 1-acyl-sn-glycerol-3-phosphate acyltransferase converts LPA into phosphatidic acid (PA or 1,2-diacyl-sn-glycerol 3-phosphate) by esterifying an acyl-group to the sn-2 position of the glycerol backbone. PA is then transferred to the inner mitochondrial membrane to continue cardiolipin synthesis. Fourth, magnesium-dependent phosphatidate cytidylyltransferase catalyzes the conversion of PA into CDP-diacylglycerol. Fifth, CDP-diacylglycerol--glycerol-3-phosphate 3-phosphatidyltransferase synthesizes phosphatidylglycerophosphate (PGP). Sixth, phosphatidylglycerophosphatase and protein-tyrosine phosphatase dephosphorylates PGP to form phosphatidylglycerol (PG). Last, cardiolipin synthase catalyzes the synthesis of cardiolipin by transferring a phosphatidyl group from a second CDP-diacylglycerol to PG. It requires a divalent metal cation cofactor.

Reactions:
1. NADH + Dihydroxyacetone phosphate + Hydrogen Ion => NAD + Glycerol 3-phosphate; catalyst: Glycerol-3-phosphate dehydrogenase [NAD(+)], cytoplasmic (GPD1)
2. Linoleoyl-CoA + Glycerol 3-phosphate => Coenzyme A + LPA(18:2(9Z,12Z)/0:0); catalyst: Dihydroxyacetone phosphate acyltransferase (GNPAT)
3. Osbondoyl-CoA + LPA(18:2(9Z,12Z)/0:0) => Coenzyme A + PA(18:2(9Z,12Z)/22:5(4Z,7Z,10Z,13Z,16Z)); catalyst: 1-acyl-sn-glycerol-3-phosphate acyltransferase delta (AGPAT4)
4. Transport: PA(18:2(9Z,12Z)/22:5(4Z,7Z,10Z,13Z,16Z)) [Mitochondrial Outer Membrane] => PA(18:2(9Z,12Z)/22:5(4Z,7Z,10Z,13Z,16Z)) [Mitochondrial Inner Membrane]
5. PA(18:2(9Z,12Z)/22:5(4Z,7Z,10Z,13Z,16Z)) + Cytidine triphosphate => CDP-DG(18:2(9Z,12Z)/22:5(4Z,7Z,10Z,13Z,16Z)) + Pyrophosphate; catalyst: Phosphatidate cytidylyltransferase 2 (CDS2); EC 2.7.7.41
6. CDP-DG(18:2(9Z,12Z)/22:5(4Z,7Z,10Z,13Z,16Z)) + Glycerol 3-phosphate => Cytidine monophosphate + PGP(18:2(9Z,12Z)/22:5(4Z,7Z,10Z,13Z,16Z)); catalyst: CDP-diacylglycerol--glycerol-3-phosphate 3-phosphatidyltransferase, mitochondrial (PGS1); EC 2.7.8.5
7. Water + PGP(18:2(9Z,12Z)/22:5(4Z,7Z,10Z,13Z,16Z)) => PG(18:2(9Z,12Z)/22:5(4Z,7Z,10Z,13Z,16Z)) + Phosphate; catalyst: Protein tyrosine phosphatase, mitochondrial 1 (PTPMT1)
8. PG(18:2(9Z,12Z)/22:5(4Z,7Z,10Z,13Z,16Z)) + CDP-DG(22:5(7Z,10Z,13Z,16Z,19Z)/18:1(9Z)) => Cytidine monophosphate + CL(18:2(9Z,12Z)/22:5(4Z,7Z,10Z,13Z,16Z)/22:5(7Z,10Z,13Z,16Z,19Z)/18:1(9Z)); catalyst: CRLS1 protein (CRLS1)

Linked pathways:
Glycolysis via Dihydroxyacetone phosphate

Proteins:
Glycerol-3-phosphate dehydrogenase [NAD(+)], cytoplasmic (GPD1, Q5EA88); Phosphatidate cytidylyltransferase 2 (CDS2, A0JNC1); Dihydroxyacetone phosphate acyltransferase (GNPAT, A4IF87); CDP-diacylglycerol--glycerol-3-phosphate 3-phosphatidyltransferase, mitochondrial (PGS1, Q2KJ28); CRLS1 protein (CRLS1, A5PJS7); Protein tyrosine phosphatase, mitochondrial 1 (PTPMT1, Q2NKZ7); 1-acyl-sn-glycerol-3-phosphate acyltransferase delta (AGPAT4, Q5E9R2)

Metabolites:
CDP-DG(18:2(9Z,12Z)/22:5(4Z,7Z,10Z,13Z,16Z)); CDP-DG(22:5(7Z,10Z,13Z,16Z,19Z)/18:1(9Z)); CL(18:2(9Z,12Z)/22:5(4Z,7Z,10Z,13Z,16Z)/22:5(7Z,10Z,13Z,16Z,19Z)/18:1(9Z)); Coenzyme A; Cytidine monophosphate; Cytidine triphosphate; Dihydroxyacetone phosphate; Glycerol 3-phosphate; Hydrogen Ion; LPA(18:2(9Z,12Z)/0:0); Linoleoyl-CoA; NAD; NADH; Osbondoyl-CoA; PA(18:2(9Z,12Z)/22:5(4Z,7Z,10Z,13Z,16Z)); PG(18:2(9Z,12Z)/22:5(4Z,7Z,10Z,13Z,16Z)); PGP(18:2(9Z,12Z)/22:5(4Z,7Z,10Z,13Z,16Z)); Phosphate; Pyrophosphate; Water